One subsystem of GCA_036503815.1 (dienerlab/2026_strain_course), a genome-scale metabolic model of an organism or community that the file does not name: 10 reactions and 5 genes.

1. S-Adenosyl-L-homocysteine homocysteinylribohydrolase, EC 3.2.2.9
   H2O + S-Adenosyl-homocysteine ⇌ Adenine + S-Ribosylhomocysteine  (cytosol)
   Genes: AP027764_1_3657

2. Methylthioadenosine methylthioribohydrolase, EC 3.2.2.9
   H2O + 5-Methylthioadenosine ⇌ Adenine + 5-Methylthio-D-ribose  (cytosol)
   Genes: AP027764_1_3657

3. 5'-deoxyadenosine nuclosidase, EC 3.2.2.9
   H2O + 5'-Deoxyadenosine ⇌ Adenine + 5'-deoxyribose  (cytosol)
   Genes: AP027764_1_3657

4. 5'-deoxyadenosine nuclosidase, EC 3.2.2.9
   H2O + 5'-Deoxyadenosine ⇌ Adenine + 5-Deoxy-D-ribose  (cytosol)
   Genes: AP027764_1_3657

5. S-(5-deoxy-D-ribos-5-yl)-L-homocysteine homocysteine-lyase, EC 4.4.1.21
   H2O + S-Ribosylhomocysteine ⇌ Homocysteine + D-Ribose  (cytosol)
   Genes: AP027764_1_1102

6. 5-Methyltetrahydropteroyltri-L-glutamate:L-homocysteine S-methyltransferase, EC 2.1.1.14
   Homocysteine + 5-Methyltetrahydropteroyltri-L-glutamate → L-Methionine + Tetrahydropteroyltri-L-glutamate  (cytosol)
   Genes: AP027764_1_4437

7. ATP:L-methionine S-adenosyltransferase, EC 2.5.1.6
   H2O + ATP + L-Methionine → PPi + Phosphate + H+ + S-Adenosyl-L-methionine  (cytosol)
   Genes: AP027764_1_825

8. 5-methyltetrahydropteroyltri-L-glutamate:L-selenohomocysteine Se-methyltransferase, EC 2.1.1.13
   5-Methyltetrahydropteroyltri-L-glutamate + Selenohomocysteine ⇌ Tetrahydropteroyltri-L-glutamate + Selenomethionine  (cytosol)
   Genes: AP027764_1_4245 or AP027764_1_4437

9. ATP:L-selenomethione S-adenosyltransferase, EC 2.5.1.6
   H2O + ATP + Selenomethionine → PPi + Phosphate + H+ + Se-Adenosylselenomethionine  (cytosol)
   Genes: AP027764_1_825

10. S-ribosylhomocysteine lyase, EC 4.4.1.21
   S-Ribosylhomocysteine ⇌ Homocysteine + 4-5-dihydroxy-2-3-pentanedione  (cytosol)
   Genes: AP027764_1_1102

Subsystem: S-adenosyl-L-methionine salvage I